One subsystem of 1A01_fsa_assembly_RAST_fbamodel_SEED_model (ashi198/FBA_analysis), a genome-scale metabolic model of an organism or community that the file does not name: 12 reactions and 9 genes.
The model file names no subsystems; reactions are grouped by the subsystem or pathway that their identifiers have in BiGG, VMH, KEGG or MetaCyc, so a group may be only a fragment of its pathway.

1. rxn03012, EC 3.5.99.-
   L-2-Amino-6-oxopimelate -> H2O + H+ + tetrahydrodipicolinate  (cytosol_0)
   Genes: unknown gene

2. Succinyl CoA 2 3 4 5 tetrahydropyridine 2 6 dicarboxylate N succinyltransferase, EC 2.3.1.117
   H2O + Succinyl-CoA + tetrahydrodipicolinate -> CoA + N-Succinyl-L-2-amino-6-oxopimelate  (cytosol_0)
   Genes: 1A01.fsa_assembly.RAST.CDS.4147

3. N Succinyl L 2 6 diaminoheptanedioate 2 oxoglutarate amino transferase, EC 2.6.1.17
   N-Succinyl-L-2-amino-6-oxopimelate + L-Glutamate -> 2-Oxoglutarate + N-Succinyl-L-2,6-diaminopimelate  (cytosol_0)
   Genes: unknown gene

4. N-Succinyl-LL-2,6-diaminoheptanedioate amidohydrolase, EC 3.5.1.18
   H2O + N-Succinyl-L-2,6-diaminopimelate <-> Succinate + LL-2,6-Diaminopimelate  (cytosol_0)
   Genes: 1A01.fsa_assembly.RAST.CDS.1585

5. LL-2,6-Diaminoheptanedioate 2-epimerase, EC 5.1.1.7
   LL-2,6-Diaminopimelate <-> meso-2,6-Diaminopimelate  (cytosol_0)
   Genes: 1A01.fsa_assembly.RAST.CDS.2525

6. UDP N acetylmuramoyl L alanyl D glutamate L meso 2 6 diaminoheptanedioate gamma ligase ADP forming, EC 6.3.2.13
   ATP + meso-2,6-Diaminopimelate + UDP-N-acetylmuramoyl-L-alanyl-D-glutamate -> ADP + Phosphate + H+ + UDP-N-acetylmuramoyl-L-alanyl-D-gamma-glutamyl-meso-2-6-diaminopimelate  (cytosol_0)
   Genes: 1A01.fsa_assembly.RAST.CDS.4914

7. UDP N acetylmuramoyl L alanyl D glutamyl meso 2 6 diaminoheptanedioate D alanyl D alanine ligaseADP forming, EC 6.3.2.10, 6.3.2.15
   ATP + Ala-Ala + UDP-N-acetylmuramoyl-L-alanyl-D-gamma-glutamyl-meso-2-6-diaminopimelate -> ADP + Phosphate + H+ + UDP-N-acetylmuramoyl-L-alanyl-D-glutamyl-6-carboxy-L-lysyl-D-alanyl- D-alanine  (cytosol_0)
   Genes: 1A01.fsa_assembly.RAST.CDS.4913

8. meso 2 6 diaminoheptanedioate carboxy lyase L lysine forming, EC 4.1.1.20
   H+ + meso-2,6-Diaminopimelate -> CO2 + L-Lysine  (cytosol_0)
   Genes: 1A01.fsa_assembly.RAST.CDS.2526 or 1A01.fsa_assembly.RAST.CDS.2527

9. 2,3,4,5-Tetrahydrodipicolinate:NADP+ oxidoreductase, EC 1.3.1.26
   NADP + tetrahydrodipicolinate <-> NADPH + H+ + Dihydrodipicolinate  (cytosol_0)
   Genes: 1A01.fsa_assembly.RAST.CDS.4901

10. 2,3,4,5-tetrahydrodipicolinate:NADP+ 4-oxidoreductase
   H2O + NADP + tetrahydrodipicolinate <-> NADPH + H+ + (2S,4S)-4-Hydroxy-2,3,4,5-tetrahydrodipicolinate  (cytosol_0)
   Genes: 1A01.fsa_assembly.RAST.CDS.4901

11. L-aspartate-4-semialdehyde hydro-lyase [adding pyruvate and cyclizing; (2S,4S)-4-hydroxy-2,3,4,5-tetrahydrodipicolinate-forming], EC 4.3.3.7
   Pyruvate + L-Aspartate4-semialdehyde <-> H2O + H+ + (2S,4S)-4-Hydroxy-2,3,4,5-tetrahydrodipicolinate  (cytosol_0)
   Genes: 1A01.fsa_assembly.RAST.CDS.1581

12. 2,3,4,5-tetrahydrodipicolinate:NAD+ 4-oxidoreductase, EC 1.17.1.8
   H2O + NAD + tetrahydrodipicolinate <-> NADH + H+ + (2S,4S)-4-Hydroxy-2,3,4,5-tetrahydrodipicolinate  (cytosol_0)
   Genes: 1A01.fsa_assembly.RAST.CDS.4901

Genes: 1A01.fsa_assembly.RAST.CDS.2525, 1A01.fsa_assembly.RAST.CDS.4914, 1A01.fsa_assembly.RAST.CDS.2526, 1A01.fsa_assembly.RAST.CDS.2527, 1A01.fsa_assembly.RAST.CDS.4913, 1A01.fsa_assembly.RAST.CDS.4147, 1A01.fsa_assembly.RAST.CDS.4901, 1A01.fsa_assembly.RAST.CDS.1585, 1A01.fsa_assembly.RAST.CDS.1581

Subsystem: Lysine biosynthesis